glycine betaine degradation II (mammalian) in Roseicyclus elongatus
Subsystem of Roseibacterium-elongatum (paromita98/RECONSTRUCTION-OF-GENOME-SCALE-METABOLIC-MODEL), a genome-scale metabolic model of Roseicyclus elongatus. It holds 4 reactions and 4 genes.

1. Trimethylaminoacetate:L-homosysteine S-methyltransferase (rxn02028_c0), EC 2.1.1.5
   Homocysteine + BET -> L-Methionine + Dimethylglycine  (cytosol)
   Genes: NZ_CP004372_1_2466753_2465794
   KEGG R02821; MetaNetX MNXR96250

2. dimethylglycine dehydrogenase (rxn12739_c0), EC 1.5.8.4
   H2O + H+ + FAD + Dimethylglycine <-> Formaldehyde + Sarcosine + FADH2  (cytosol)
   Genes: NZ_CP004372_1_2566493_2564082 or NZ_CP004372_1_364158_361624

3. 5,10-Methylenetetrahydrofolate:glycine hydroxymethyltransferase (rxn00692_c0), EC 2.1.2.1
   H2O + Glycine + 5-10-Methylenetetrahydrofolate <-> L-Serine + Tetrahydrofolate  (cytosol)
   Genes: NZ_CP004372_1_3521894_3523150
   KEGG R00945; MetaNetX MNXR100142

4. 5,10-methylenetetrahydromethanopterin:glycine hydroxymethyltransferase (rxn15964_c0), EC 2.1.2.1
   L-Serine + H4MPT -> H2O + Glycine + 5,10-Methylenetetrahydromethanopterin  (cytosol)
   Genes: NZ_CP004372_1_3521894_3523150 Closed in the default model.